A KEGG organism pathway
Organism: Microbulbifer sp. CNSA002 (Prokaryotes > Bacteria > other Gammaproteobacteria > Microbulbifer)
Derived from the reference map by orthology, which does not show that the pathway is active here.
Only part of this genome's gene assignments is listed here.

Genes
ribA (ACG1BZ_20180): (GenBank) GTP cyclohydrolase II [K01497; EC 3.5.4.25]
ACG1BZ_09975: glutamate decarboxylase [K01580; EC 4.1.1.15]
ACG1BZ_07860: 3-deoxy-7-phosphoheptulonate synthase [K01626; EC 2.5.1.54]
ACG1BZ_08630: class II 3-deoxy-7-phosphoheptulonate synthase [K01626; EC 2.5.1.54]
ACG1BZ_10225: 3-deoxy-7-phosphoheptulonate synthase [K01626; EC 2.5.1.54]
trpE (ACG1BZ_02290): (GenBank) anthranilate synthase component I [K01657; EC 4.1.3.27]
ACG1BZ_02300: anthranilate synthase component II [K01658; EC 4.1.3.27]
ACG1BZ_08045: AMP-binding protein [K01897; EC 6.2.1.3]
ACG1BZ_18715: AMP-binding protein [K01897; EC 6.2.1.3]
secA (ACG1BZ_17920): (GenBank) preprotein translocase subunit SecA [K03070; EC 7.4.2.8]
secB (ACG1BZ_22360): preprotein translocase subunit SecB [K03071]
secE (ACG1BZ_02575): preprotein translocase subunit SecE [K03073]
secG (ACG1BZ_19290): preprotein translocase subunit SecG [K03075]
secY (ACG1BZ_02745): preprotein translocase subunit SecY [K03076]
ffh (ACG1BZ_16665): (GenBank) signal recognition particle protein [K03106; EC 3.6.5.4]
ftsY (ACG1BZ_22820): fused signal recognition particle receptor [K03110]
yajC (ACG1BZ_13525): preprotein translocase subunit YajC [K03210]
yidC (ACG1BZ_23315): YidC/Oxa1 family membrane protein insertase [K03217]
hfq (ACG1BZ_01380): host factor-I protein [K03666]
ribD (ACG1BZ_20220): (GenBank) bifunctional diaminohydroxyphosphoribosylaminopyrimidine deaminase/5-amino-6-(5-phosphoribosylamino)uracil reductase RibD [K11752; EC 3.5.4.26, 1.1.1.193]

Name of this pathway: Quorum sensing - Microbulbifer sp. CNSA002
KEGG pathway mcns02024
Class: Cellular Processes > Cellular community - prokaryotes
